One subsystem of The Consensus Genome-Scale Metabolic Model of Yeast (hongzhonglu/digital_cell_course), a genome-scale metabolic model of Saccharomyces cerevisiae S288C: 19 reactions and 11 genes.

reaction | equation | compartment | EC | gene rule | PMID
2-aceto-2-hydroxybutanoate synthase | 2-oxobutanoate + H+ + pyruvate => (S)-2-acetyl-2-hydroxybutanoate + CO2 | mitochondrion | 2.2.1.6 | (ILV6 and ILV2) or ILV2 | 8972574
ketol-acid reductoisomerase (2-aceto-2-hydroxybutanoate) | (S)-2-acetyl-2-hydroxybutanoate + H+ + NADPH => (2R,3R)-2,3-dihydroxy-3-methylpentanoate + NADP(+) | mitochondrion | 1.1.1.86 | ILV5 | 3027658
dihydroxy-acid dehydratase (2,3-dihydroxy-3-methylpentanoate) | (2R,3R)-2,3-dihydroxy-3-methylpentanoate => (S)-3-methyl-2-oxopentanoate + H2O | mitochondrion | 4.2.1.9 | ILV3 | 14576278
2-oxo-4-methyl-3-carboxypentanoate decarboxylation | (2S)-2-isopropyl-3-oxosuccinate + H+ => 4-methyl-2-oxopentanoate + CO2 | mitochondrion | 2.6.1.42 | - | -
3-isopropylmalate dehydratase | (2R,3S)-3-isopropylmalate <=> 2-isopropylmaleic acid + H2O | cytoplasm | 4.2.1.33 | LEU1 | 3071717
2-isopropylmalate hydratase | 2-isopropylmaleic acid + H2O <=> 2-isopropylmalate | cytoplasm | 4.2.1.33 | LEU1 | 3071717
3-isopropylmalate dehydrogenase | (2R,3S)-3-isopropylmalate + NAD => (2S)-2-isopropyl-3-oxosuccinate + H+ + NADH | cytoplasm | 1.1.1.85 | LEU2 | 6297759
2-oxo-4-methyl-3-carboxypentanoate decarboxylation | (2S)-2-isopropyl-3-oxosuccinate + H+ => 4-methyl-2-oxopentanoate + CO2 | cytoplasm | 2.6.1.42 | - | -
leucine transaminase | 2-oxoglutarate + L-leucine <=> 4-methyl-2-oxopentanoate + L-glutamate | cytoplasm | 2.6.1.42 | BAT2 | 9748245
isoleucine transaminase | 2-oxoglutarate + L-isoleucine <=> (S)-3-methyl-2-oxopentanoate + L-glutamate | cytoplasm | 2.6.1.42 | BAT2 | 8798704
acetolactate synthase | H+ + 2 pyruvate => 2-acetyllactic acid + CO2 | mitochondrion | 2.2.1.6 | (ILV6 and ILV2) or ILV2 | 8972574
acetohydroxy acid isomeroreductase | 2-acetyllactic acid + H+ + NADPH => (R)-2,3-dihydroxy-3-methylbutanoate + NADP(+) | mitochondrion | 1.1.1.86 | ILV5 | 8972574
dihydroxy-acid dehydratase (2,3-dihydroxy-3-methylbutanoate) | (R)-2,3-dihydroxy-3-methylbutanoate => 3-methyl-2-oxobutanoate + H2O | mitochondrion | 4.2.1.9 | ILV3 | 14576278
2-isopropylmalate synthase | 3-methyl-2-oxobutanoate + acetyl-CoA + H2O => 2-isopropylmalate + CoA + H+ | mitochondrion | 2.3.3.13 | LEU4 | 6090272
valine transaminase, mitochondiral | 2-oxoglutarate + L-valine <=> 3-methyl-2-oxobutanoate + L-glutamate | mitochondrion | 2.6.1.42 | BAT1 | 9748245
3-Hydroxy-2-methylpropanoyl-CoA hydrolase | H2O + 3-hydroxy-2-methylpropanoyl-CoA => CoA + H+ + 3-hydroxy-2-methylpropanoate | mitochondrion | 3.1.2.4 | EHD3 | -
(S)-Methylmalonate semialdehyde:NAD+ oxidoreductase | H2O + NAD + (S)-Methylmalonate semialdehyde <=> 2 H+ + NADH + Methylmalonate | cytoplasm | 1.2.1.3 | HFD1 | -
(2R,3S)-3-methylmalate:NAD+ oxidoreductase | NAD + (2R,3S)-3-methylmalate => 2-oxobutanoate + CO2 + NADH | cytoplasm | 1.1.1.-, 1.1.1.85 | - | -
(S)-3-hydroxyisobutyryl-CoA hydrolase | H2O + 3-hydroxyisobutyryl-CoA <=> CoA + H+ + 3-hydroxyisobutyrate | mitochondrion | 3.1.2.4 | EHD3 | -

Genes: ILV6, ILV2, LEU1, LEU4, LEU2, ILV5, ILV3, BAT2, BAT1, EHD3, HFD1

Subsystem: Valine, leucine and isoleucine metabolism